Adenosylcobalamin Salvage from Cobinamide (SMP0453105)

Organism: Citrobacter koseri ATCC BAA-895
Category: Metabolite Pathway / Metabolic
Propagated by homology from SMP0001898

Summary
Cobinamide is incorporated from the extracellular space through a transport system into the cytosol. Once inside the cytosol, cobinamide interacts with ATP through a cobinamide adenosyl transferase resulting in the release of a triphosphate and an adenosylcobinamide. The latter compound is then phosphorylated through an ATP-dependent cobinamide kinase resulting in the release of ADP, a hydrogen ion and adenosyl-cobinamide phosphate. This last compound then interacts with GTP and a hydrogen ion through a cobinamide-P guanylyltransferase resulting in the release of a pyrophosphate and an adenosylcobinamide-GDP. A dimethylbenzimidazole interacts with a nicotinate D-ribonucleotide through a nicotinate-nucleotide dimethylbenzumidazole phosphoribosyltransferase resulting in the release of a nicotinate, a hydrogen ion and an alpha-ribazole 5' phosphate. The adenosylcobinamide-GDP and the alpha-ribazole 5' phosphate interact together through a cobalamin 5' phosphate synthase resulting in the release of a hydrogen ion, a GMP and Adenosylcobalamin 5'-phosphate. The latter compound then interacts with a water molecule through an adenosylcbalamin 5' phosphate phosphatase resulting in the release of a phosphate and a coenzyme B12. Likewise a cobalamin molecule can interact with ATP through a cobalamin adenosyltransferase resulting in the release of a triphosphate and a coenzyme B12